Drug metabolism - other enzymes in an organism or community that the file does not name
Subsystem of iCTH728 (maranasgroup/iCTH669), a genome-scale metabolic model of an organism or community that the file does not name. It holds 3 reactions and 3 genes.
The model file names no subsystems; reactions are grouped by the subsystem or pathway that their identifiers have in BiGG, VMH, KEGG or MetaCyc, so a group may be only a fragment of its pathway.

1. 5-fluorouracil phosphoribosyltransferase, EC 2.7.1.48
   5 Fluorouridine c + ATP_c -> 5 Fluorouridine monophosphate c + ADP_c + H plus c  (cytosol)
   Genes: CLO1313_RS09560_CDS_1

2. 6-thioinosine 5'-monophosphate:NAD oxidoreductase, EC 1.1.1.205
   6 Thioinosine 5 monophosphate c + H2O_c + NAD_c -> 6 Thioxanthine 5 monophosphate c + H plus c + NADH_c  (cytosol)
   Genes: CLO1313_RS07780_CDS_1

3. 6-thioxanthine 5'-monophosphate:L-glutamine amido-ligase, EC 6.3.5.2
   6 Thioxanthine 5 monophosphate c + ATP_c + L Glutamine c + H2O_c -> 6 Thioguanosine monophosphate c + AMP_c + L Glutamate c + 3 H plus c + PPi_c  (cytosol)
   Genes: CLO1313_RS09330_CDS_1